Vitamins and Cofactor Biosynthesis in an organism or community that the file does not name
Subsystem of SRR9275227.asm1 (Gibbons-Lab/2021_microbiome_course_data), a genome-scale metabolic model of an organism or community that the file does not name. It holds 3 reactions and 1 gene.
The model file names no subsystems; reactions are grouped by the subsystem or pathway that their identifiers have in BiGG, VMH, KEGG or MetaCyc, so a group may be only a fragment of its pathway.

1. Hydroxymethylpyrimidine kinase (CTP)
   4-Amino-5-hydroxymethyl-2-methylpyrimidine + CTP => 4-Amino-2-methyl-5-phosphomethylpyrimidine + CDP + H+  (cytosol)
   Genes: k141_2_144

2. Hydroxymethylpyrimidine kinase (UTP)
   4-Amino-5-hydroxymethyl-2-methylpyrimidine + UTP => 4-Amino-2-methyl-5-phosphomethylpyrimidine + H+ + UDP  (cytosol)
   Genes: k141_2_144

3. Hydroxymethylpyrimidine kinase (GTP)
   4-Amino-5-hydroxymethyl-2-methylpyrimidine + GTP => 4-Amino-2-methyl-5-phosphomethylpyrimidine + GDP + H+  (cytosol)
   Genes: k141_2_144